A KEGG organism pathway
Organism: Rhizobium sp. C104 (Prokaryotes > Bacteria > Alphaproteobacteria > Rhizobium)
The steps and any description are KEGG's general ones. This genome's genes are matched to them by orthology.
Only part of this genome's gene assignments is listed here.

Genes:
  moaC (MF410_07740): cyclic pyranopterin monophosphate synthase [K03637; EC 4.6.1.17]
  moaB (MF410_14440): molybdopterin adenylyltransferase [K03638; EC 2.7.7.75]

Name of this pathway: Sulfur relay system - Rhizobium sp. C104
KEGG pathway rhic04122
Class: Genetic Information Processing > Folding, sorting and degradation
